One subsystem of target_model_Cluster03_t1pks (kaist-sbml/gem), a genome-scale metabolic model of an organism or community that the file does not name: 6 reactions and 10 genes.

- H2O + sphingosine 1-phosphate <=> Phosphate + sphingosine(1+) in the cytoplasm. 3-sn-phosphatidate phosphohydrolase, encoded by SAP1_RS09945 or SAP1_RS38560.
- H2O + GM4 <=> H+ + N-acetylneuraminate + Galactosylceramide in the cytoplasm. Acylneuraminyl hydrolase, encoded by SAP1_RS29010 or SAP1_RS09750 or SAP1_RS30660.
- Galactosylceramide + D-Galactose <=> digalactosylceramide + H2O in the cytoplasm. Digalactosylceramide galactohydrolase, encoded by SAP1_RS07870 or SAP1_RS08725 or SAP1_RS05935 or SAP1_RS37435.
- H2O + (2S,3R)-2-azaniumyl-3-hydroxyoctadecyl phosphate <=> Phosphate + sphinganine in the cytoplasm. 3-sn-phosphatidate phosphohydrolase, encoded by SAP1_RS09945 or SAP1_RS38560.
- N-acylsphingosine 1-phosphate + H2O <=> N-Acylsphingosine + Phosphate in the cytoplasm. 3-sn-phosphatidate phosphohydrolase, encoded by SAP1_RS09945 or SAP1_RS38560.
- beta-D-Galactosyl-(1->4)-beta-D-glucosyl-(1<->1)-ceramide + H2O <=> D-Galactose + beta-D-Glucosyl-(1<->1)-ceramide in the cytoplasm. beta-D-Galactosyl-1,4-beta-D-glucosylceramide galactohydrolase, encoded by SAP1_RS05390.

Genes: SAP1_RS09945, SAP1_RS38560, SAP1_RS07870, SAP1_RS08725, SAP1_RS05935, SAP1_RS37435, SAP1_RS29010, SAP1_RS09750, SAP1_RS30660, SAP1_RS05390

Subsystem: Sphingolipid metabolism